Cardiolipin Biosynthesis CL(8:0/i-12:0/13:0/i-19:0) (SMP0428376)

Organism: Mus musculus
Category: Metabolite Pathway / Metabolic

Description
Cardiolipin (CL) is an important component of the inner mitochondrial membrane where it constitutes about 20% of the total lipid composition. It is essential for the optimal function of numerous enzymes that are involved in mitochondrial energy metabolism (Wikipedia). Cardiolipin biosynthesis occurs mainly in the mitochondria, but there also exists an alternative synthesis route for CDP-diacylglycerol that takes place in the endoplasmic reticulum. This second route may supplement this pathway. All membrane-localized enzymes are coloured dark green in the image. First, dihydroxyacetone phosphate (or glycerone phosphate) from glycolysis is used by the cytosolic enzyme glycerol-3-phosphate dehydrogenase [NAD(+)] to synthesize sn-glycerol 3-phosphate. Second, the mitochondrial outer membrane enzyme glycerol-3-phosphate acyltransferase esterifies an acyl-group to the sn-1 position of sn-glycerol 3-phosphate to form 1-acyl-sn-glycerol 3-phosphate (lysophosphatidic acid or LPA). Third, the enzyme 1-acyl-sn-glycerol-3-phosphate acyltransferase converts LPA into phosphatidic acid (PA or 1,2-diacyl-sn-glycerol 3-phosphate) by esterifying an acyl-group to the sn-2 position of the glycerol backbone. PA is then transferred to the inner mitochondrial membrane to continue cardiolipin synthesis. Fourth, magnesium-dependent phosphatidate cytidylyltransferase catalyzes the conversion of PA into CDP-diacylglycerol. Fifth, CDP-diacylglycerol--glycerol-3-phosphate 3-phosphatidyltransferase synthesizes phosphatidylglycerophosphate (PGP). Sixth, phosphatidylglycerophosphatase and protein-tyrosine phosphatase dephosphorylates PGP to form phosphatidylglycerol (PG). Last, cardiolipin synthase catalyzes the synthesis of cardiolipin by transferring a phosphatidyl group from a second CDP-diacylglycerol to PG. It requires a divalent metal cation cofactor.

References
PMID 3027100, PMID 3755721, PMID 3015943, PMID 1721057, PMID 16682971, PMID 16141072